One subsystem of AGORA2 Escherichia coli ARS4 2123, a genome-scale metabolic model of Escherichia coli ARS4 2123, version 2.01: 12 reactions and 22 genes.

- D-Glutamate <=> 5-Oxo-D-proline + H2O in the cytosol. D-Glutamate hydro-lyase (cyclizing), encoded by ECARS42123_RS09205.
- D-Glutamate <=> L-glutamate in the cytosol. glutamate racemase (EC 5.1.1.3), encoded by 1005563.3.4354.peg. MetaNetX MNXR31606.
- 4-Aminobutanoate + 2-Oxoglutarate <=> L-glutamate + Succinic semialdehyde in the cytosol. 4-aminobutyrate transaminase (EC 2.6.1.19), encoded by ECARS42123_RS09085. MetaNetX MNXR30569.
- 2-Oxoglutarate + L-alanine <=> L-glutamate + Pyruvate in the cytosol. L-Alanine Transaminase (EC 2.6.1.2), encoded by 1005563.3.2574.peg. Rhea 19456; KEGG R00258; MetaNetX MNXR95698.
- ATP + L-glutamate + H+ <=> ADP + L-Glutamyl 1-phosphate in the cytosol. ATP:L-glutamate 1-phosphotransferase, encoded by ECARS42123_RS07865 or WP_000111269.1.
- ATP + L-glutamate + Ammonium => ADP + L-glutamine + H+ + phosphate in the cytosol. Glutamine Synthetase (EC 6.3.1.2), encoded by 1005563.3.4252_18.peg. Rhea 16172; KEGG R00253; MetaNetX MNXR100024.
- L-glutamine + H2O => L-glutamate + Ammonium in the cytosol. glutaminase (EC 1.4.1.13, 1.4.7.1, 3.5.1.2, 3.5.1.38, 4.3.3.6, 6.3.4.2, 6.3.5.2, 6.3.5.4, 6.3.5.5), encoded by 1005563.3.1814.peg or 1005563.3.519.peg. Rhea 15892; KEGG R00256; MetaNetX MNXR100030.
- L-glutamate + H+ => 4-Aminobutanoate + CO2 in the cytosol. Glutamate Decarboxylase (EC 4.1.1.15), encoded by (ECARS42123_RS05015 or ECARS42123_RS14815 or ECARS42123_RS05010) or (WP_000978665.1 or WP_001295380.1). Rhea 17788; KEGG R00261; MetaNetX MNXR95942.
- 2 L-glutamate + NADP+ <=> 2-Oxoglutarate + L-glutamine + H+ + NADPH in the cytosol. L-Glutamate:NADP+ oxidoreductase (transaminating) (EC 1.4.1.13), encoded by ECARS42123_RS06310 and (ECARS42123_RS06305 or ECARS42123_RS09145). MetaNetX MNXR31609.
- 2-Oxoglutarate + L-glutamine + H+ + NADH => 2 L-glutamate + NAD+ in the cytosol. glutamate synthase (NADH2) (EC 1.4.1.13), encoded by 1005563.3.2797_2.peg or 1005563.3.3210_2.peg or 1005563.3.3572_1.peg or 1005563.3.3573_2.peg. MetaNetX MNXR31608.
- 1-Pyrroline-5-carboxylate + 2 H2O + NAD+ => L-glutamate + H+ + NADH in the cytosol. 1-pyrroline-5-carboxylate dehydrogenase (EC 1.5.1.12), encoded by ECARS42123_RS17350. MetaNetX MNXR69619.
- L-Glutamate 5-semialdehyde + H2O + NAD+ => L-glutamate + 2 H+ + NADH in the cytosol. 1-pyrroline-5-carboxylate dehydrogenase (EC 1.5.1.12), encoded by ECARS42123_RS17350. MetaNetX MNXR32297.

Genes: ECARS42123_RS09085, 1005563.3.2574.peg, ECARS42123_RS07865, WP_000111269.1, 1005563.3.4252_18.peg, ECARS42123_RS05015, ECARS42123_RS14815, ECARS42123_RS05010, WP_000978665.1, WP_001295380.1, ECARS42123_RS09205, 1005563.3.1814.peg, 1005563.3.519.peg, ECARS42123_RS06310, ECARS42123_RS06305, ECARS42123_RS09145, 1005563.3.4354.peg, 1005563.3.2797_2.peg, 1005563.3.3210_2.peg, 1005563.3.3572_1.peg, 1005563.3.3573_2.peg, ECARS42123_RS17350

Subsystem: Glutamate metabolism